Glyoxylate and dicarboxylate metabolism in Escherichia coli (strain B / REL606)
Subsystem of Path2Models BMID000000140505, a genome-scale metabolic model of Escherichia coli (strain B / REL606). It holds 40 reactions and 83 genes.
The model assigns no subsystems; reactions are grouped by the KEGG pathway of their KEGG reaction, so a group may be only a fragment of its pathway. Arrows are two-way because the pipeline did not curate directions.

1. isocitrate hydro-lyase (cis-aconitate-forming), EC 4.2.1.3
   H2O + cis-aconitate(3-) <=> isocitrate(3-)  (intracellular)
   Genes: ECB_00117 or ECB_00724 or ECB_01253

2. isocitrate glyoxylate-lyase (succinate-forming), EC 4.1.3.1
   isocitrate(3-) <=> succinate(2-) + glyoxylate  (intracellular)
   Genes: ECB_03887

3. acetyl-CoA:glyoxylate C-acetyltransferase (thioester-hydrolysing, carboxymethyl-forming), EC 2.3.3.9, 4.1.3.2
   H2O + acetyl-CoA(4-) + glyoxylate <=> H(+) + CoA + (S)-malate  (intracellular)
   Genes: ECB_02844 or ECB_03886 or MetaCyc_GCQD_3069_MONOMER or MetaCyc_GCQD_4147_MONOMER

4. (S)-malate:NAD+ oxidoreductase, EC 1.1.1.299, 1.1.1.37, 1.1.1.38
   H(+) + NADH(2-) + oxaloacetate <=> NAD(+) + (S)-malate  (intracellular)
   Genes: ECB_03096 or MetaCyc_GCQD_3324_MONOMER

5. (S)-Malate:CoA ligase (ADP-forming), EC 6.2.1.9
   CoA + ATP + (S)-malate <=> (S)-malyl-CoA + ADP + phosphate  (intracellular)

6. (3S)-3-carboxy-3-hydroxypropanoyl-CoA glyoxylate-lyase (acetyl-CoA-forming), EC 4.1.3.24
   acetyl-CoA(4-) + glyoxylate <=> (S)-malyl-CoA  (intracellular)

7. D-Glycerate:NAD+ 2-oxidoreductase, EC 1.1.1.26, 1.1.1.29, 1.1.1.79, 1.1.1.81
   H(+) + NADH(2-) + 3-hydroxypyruvate <=> D-glycerate + NAD(+)  (intracellular)
   Genes: ECB_01030

8. ATP:(R)-glycerate 3-phosphotransferase, EC 2.7.1.31
   H(+) + 3-phospho-D-glycerate + ADP <=> D-glycerate + ATP  (intracellular)
   Genes: ECB_00464 or ECB_02989 or MetaCyc_GCQD_650_MONOMER

9. D-Glycerate:NADP+ 2-oxidoreductase, EC 1.1.1.79, 1.1.1.81, 1.1.1.92
   H(+) + 3-hydroxypyruvate + NADPH <=> D-glycerate + NADP(+)  (intracellular)
   Genes: ECB_01030

10. (R)-Glycerate:NAD+ oxidoreductase, EC 1.1.1.-, 1.1.1.60
   H(+) + NADH(2-) + 2-hydroxy-3-oxopropanoate <=> D-glycerate + NAD(+)  (intracellular)
   Genes: ECB_00459 or ECB_02990 or MetaCyc_GCQD_645_MONOMER

11. (R)-Glycerate:NADP+ oxidoreductase, EC 1.1.1.60
   H(+) + 2-hydroxy-3-oxopropanoate + NADPH <=> D-glycerate + NADP(+)  (intracellular)
   Genes: ECB_00459 or ECB_02990 or MetaCyc_GCQD_645_MONOMER or MetaCyc_GCQD_3216_MONOMER

12. glycolate:NADP+ oxidoreductase, EC 1.1.1.26, 1.1.1.79
   H(+) + NADPH + glyoxylate <=> glycolate + NADP(+)  (intracellular)
   Genes: ECB_01030 or ECB_02846 or ECB_02847 or ECB_02848 or MetaCyc_GCQD_3638_MONOMER or MetaCyc_GCQD_1231_MONOMER

13. Glycolate:oxygen 2-oxidoreductase, EC 1.1.3.-, 1.1.3.15
   hydrogen peroxide + glyoxylate <=> glycolate + dioxygen  (intracellular)
   Genes: ECB_02846 or ECB_02847 or ECB_02848 or ECB_01030

14. glycolaldehyde:NAD+ oxidoreductase, EC 1.2.1.21
   H2O + glycolaldehyde + NAD(+) <=> 2 H(+) + NADH(2-) + glycolate  (intracellular)
   Genes: ECB_01370 or MetaCyc_GCQD_1570_MONOMER

15. 2-Phosphoglycolate phosphohydrolase, EC 3.1.3.18
   H2O + 2-phosphonatoglycolate(3-) <=> glycolate + phosphate  (intracellular)
   Genes: ECB_03237 or MetaCyc_GCQD_3471_MONOMER

16. Glycolate:NAD+ oxidoreductase, EC 1.1.1.26, 1.1.1.29, 1.1.1.79
   H(+) + NADH(2-) + glyoxylate <=> glycolate + NAD(+)  (intracellular)
   Genes: ECB_01030 or ECB_02846 or ECB_02847 or ECB_02848

17. glycolate:acceptor 2-oxidoreductase, EC 1.1.99.14
   AH2 + glyoxylate <=> glycolate + an oxidized electron acceptor  (intracellular)
   Genes: ECB_01030 or ECB_02846 or ECB_02847 or ECB_02848 or MetaCyc_GCQD_3073_MONOMER or MetaCyc_GCQD_3071_MONOMER or MetaCyc_GCQD_3072_MONOMER

18. Formate:NAD+ oxidoreductase, EC 1.2.1.2
   formate + NAD(+) <=> NADH(2-) + CO(2)  (intracellular)
   Genes: ECB_01432 or ECB_01433 or ECB_01434 or ECB_03777 or ECB_03778 or ECB_03779 or ECB_03951 or MetaCyc_GCQD_1632_MONOMER or MetaCyc_GCQD_1633_MONOMER

19. oxalyl-CoA carboxy-lyase (formyl-CoA-forming), EC 4.1.1.8
   H(+) + oxalyl-CoA(5-) <=> CO(2) + formyl-CoA(4-)  (intracellular)
   Genes: ECB_02283

20. glyoxylate carboxy-lyase (dimerizing; tartronate-semialdehyde-forming), EC 4.1.1.47
   H(+) + 2 glyoxylate <=> CO(2) + 2-hydroxy-3-oxopropanoate  (intracellular)
   Genes: ECB_00457 or MetaCyc_GCQD_643_MONOMER

21. hydroxypyruvate aldose-ketose-isomerase, EC 5.3.1.22
   3-hydroxypyruvate <=> 2-hydroxy-3-oxopropanoate  (intracellular)
   Genes: ECB_00458 or MetaCyc_GCQD_644_MONOMER

22. glycine synthase, EC 1.4.4.2, 1.8.1.4, 2.1.2.10
   glycine + (6S)-5,6,7,8-tetrahydrofolate + NAD(+) <=> NADH(2-) + CO(2) + NH4(+) + (6R)-5,10-methylenetetrahydrofolate  (intracellular)
   Genes: ECB_02736 or ECB_02737 or MetaCyc_GCQD_2961_MONOMER or MetaCyc_GCQD_2960_MONOMER or MetaCyc_GCQD_2959_MONOMER or MetaCyc_GCQD_293_MONOMER

23. 5,10-Methylenetetrahydrofolate:glycine hydroxymethyltransferase, EC 2.1.2.1
   (6R)-5,10-methylenetetrahydrofolate + H2O + glycine <=> L-serine + (6S)-5,6,7,8-tetrahydrofolate  (intracellular)
   Genes: ECB_02443 or ECB_02737 or MetaCyc_GCQD_2657_MONOMER

24. L-Serine:glyoxylate aminotransferase, EC 2.6.1.45
   L-serine + glyoxylate <=> glycine + 3-hydroxypyruvate  (intracellular)
   Genes: ECB_02443

25. 10-Formyltetrahydrofolate amidohydrolase, EC 3.5.1.10
   H2O + 10-formyltetrahydrofolate(2-) <=> H(+) + formate + (6S)-5,6,7,8-tetrahydrofolate  (intracellular)
   Genes: ECB_01208 or MetaCyc_GCQD_1409_MONOMER

26. N-Formyl-L-methionine amidohydrolase, EC 3.5.1.31
   H2O + N-formyl-L-methioninate <=> formate + L-methionine zwitterion  (intracellular)

27. 1,2-Ethanediol:NAD+ oxidoreductase, EC 1.1.1.77
   H(+) + NADH(2-) + glycolaldehyde <=> ethylene glycol + NAD(+)  (intracellular)
   Genes: ECB_02644

28. meso-tartrate:NAD+ oxidoreductase, EC 1.1.1.93, 1.3.1.7
   H(+) + NADH(2-) + 2-hydroxy-3-oxosuccinate(2-) <=> (2R,3S)-tartrate + NAD(+)  (intracellular)
   Genes: ECB_01770 or MetaCyc_GCQD_1970_MONOMER

29. R06180, EC 1.1.1.93
   H(+) + NADH(2-) + 2-hydroxy-3-oxosuccinate(2-) <=> NAD(+) + L-tartrate  (intracellular)
   Genes: ECB_01770 or MetaCyc_GCQD_1970_MONOMER

30. (R,R)-tartrate hydro-lyase (oxaloacetate-forming), EC 4.2.1.32, 4.2.1.81
   H2O + oxaloacetate <=> L-tartrate  (intracellular)
   Genes: ECB_02931 or ECB_02932 or MetaCyc_GCQD_3157_MONOMER or MetaCyc_GCQD_3156_MONOMER

31. L-Glutamate:ammonia ligase (ADP-forming), EC 6.3.1.2
   H(+) + L-glutamine zwitterion + ADP + phosphate <=> NH4(+) + ATP + L-glutamate  (intracellular)
   Genes: ECB_03755 or ECB_00436 or ECB_01481 or MetaCyc_GCQD_4004_MONOMER

32. hydrogen-peroxide:hydrogen-peroxide oxidoreductase, EC 1.11.1.21, 1.11.1.6
   2 H2O + dioxygen <=> 2 hydrogen peroxide  (intracellular)
   Genes: ECB_01701 or MetaCyc_GCQD_1901_MONOMER or MetaCyc_GCQD_4077_MONOMER

33. D-Ribulose 1,5-bisphosphate oxygenase, EC 4.1.1.-, 4.1.1.39
   2 H(+) + 3-phospho-D-glycerate + 2-phosphonatoglycolate(3-) <=> D-ribulose 1,5-bisphosphate(4-) + dioxygen  (intracellular)
   Genes: ECB_02875 or ECB_03717

34. Glyoxylate:NADP+ oxidoreductase (CoA-oxalylating), EC 1.2.1.17
   H(+) + NADPH + oxalyl-CoA(5-) <=> CoA + NADP(+) + glyoxylate  (intracellular)

35. 4-hydroxy-2-oxoglutarate glyoxylate-lyase (pyruvate-forming), EC 4.1.1.3, 4.1.2.14, 4.1.3.16
   pyruvate + glyoxylate <=> 4-hydroxy-2-oxoglutarate(2-)  (intracellular)
   Genes: ECB_01821 or MetaCyc_GCQD_2021_MONOMER

36. citrate hydro-lyase (cis-aconitate-forming), EC 4.2.1.3, 4.2.1.4
   H2O + cis-aconitate(3-) <=> citrate  (intracellular)
   Genes: ECB_00117 or ECB_00724 or ECB_01253 or MetaCyc_GCQD_295_MONOMER or MetaCyc_GCQD_1453_MONOMER

37. acetyl-CoA:oxaloacetate C-acetyltransferase (thioester-hydrolysing), EC 2.3.3.1, 2.3.3.3, 4.1.3.7
   H2O + acetyl-CoA(4-) + oxaloacetate <=> H(+) + CoA + citrate  (intracellular)
   Genes: ECB_00680 or ECB_00583 or ECB_00584 or ECB_00585 or MetaCyc_GCQD_871_MONOMER

38. Acetyl-CoA:acetyl-CoA C-acetyltransferase, EC 2.3.1.16, 2.3.1.9
   CoA + acetoacetyl-CoA(4-) <=> 2 acetyl-CoA(4-)  (intracellular)
   Genes: ECB_02151 or ECB_02692

39. (R)-Methylmalonyl-CoA CoA-carbonylmutase, EC 5.4.99.2
   succinyl-CoA(5-) <=> (R)-methylmalonyl-CoA(5-)  (intracellular)
   Genes: ECB_02748

40. (3R)-3-Hydroxybutanoyl-CoA hydro-lyase, EC 1.1.1.36, 4.2.1.55
   H2O + crotonoyl-CoA(4-) <=> (R)-3-hydroxybutanoyl-CoA(4-)  (intracellular)
   Genes: MetaCyc_GCQD_218_MONOMER